AGORA2 Bacillus cereus AH1272: Unassigned
Organism: Bacillus cereus AH1272
5 reactions and 8 genes.

- ATP + proton + Propionate → Propinol adenylate + Diphosphate in the cytosol. Propanoate:CoA ligase (AMP-forming) irreversible, encoded by BCERE0029_RS21915.
- Propinol adenylate + Coenzyme A ⇌ AMP + proton + Propanoyl-CoA in the cytosol. Propinol Adenylate:Coa Ligase (AMP-Forming) Ec:6.2.1.17 Ec:6.2.1.1, encoded by BCERE0029_RS21915. MetaNetX MNXR5630.
- ATP + D-glycerate → 3-Phospho-D-glycerate + ADP + proton in the cytosol. ATP:(R)-Glycerate 3-Phosphotransferase Ec:2.7.1.31, encoded by BCERE0029_RS01355 or BCERE0029_RS03490 or BCERE0029_RS06605 or BCERE0029_RS10485 or WP_000869599.1 or BCERE0029_RS27605. MetaNetX MNXR2756.
- Isocitrate + Nicotinamide adenine dinucleotide phosphate ⇌ oxalatosuccinate(3-) + proton + Nicotinamide adenine dinucleotide phosphate - reduced in the cytosol. Isocitrate:NADP+ Oxidoreductase (Decarboxylating) Ec:1.1.1.42, encoded by BCERE0029_RS21550. KEGG R01899; MetaNetX MNXR105340.
- oxalatosuccinate(3-) + proton → 2-Oxoglutarate + Carbon dioxide in the cytosol. Oxalosuccinate:NADP+ Oxidoreductase (Decarboxylating) Ec:1.1.1.42, encoded by BCERE0029_RS21550. KEGG R00268; MetaNetX MNXR105305.

Genes: BCERE0029_RS21550, BCERE0029_RS21915, BCERE0029_RS01355, BCERE0029_RS03490, BCERE0029_RS06605, BCERE0029_RS10485, WP_000869599.1, BCERE0029_RS27605